# Cardiolipin Biosynthesis CL(20:4(5Z,8Z,11Z,14Z)/18:1(9Z)/18:1(9Z)/20:4(5Z,8Z,11Z,14Z)) (SMP0699868)

Organism: Rattus norvegicus
Category: Metabolite Pathway / Metabolic
Propagated by homology from SM

## Description
Cardiolipin (CL) is an important component of the inner mitochondrial membrane where it constitutes about 20% of the total lipid composition. It is essential for the optimal function of numerous enzymes that are involved in mitochondrial energy metabolism (Wikipedia). Cardiolipin biosynthesis occurs mainly in the mitochondria, but there also exists an alternative synthesis route for CDP-diacylglycerol that takes place in the endoplasmic reticulum. This second route may supplement this pathway. All membrane-localized enzymes are coloured dark green in the image. First, dihydroxyacetone phosphate (or glycerone phosphate) from glycolysis is used by the cytosolic enzyme glycerol-3-phosphate dehydrogenase [NAD(+)] to synthesize sn-glycerol 3-phosphate. Second, the mitochondrial outer membrane enzyme glycerol-3-phosphate acyltransferase esterifies an acyl-group to the sn-1 position of sn-glycerol 3-phosphate to form 1-acyl-sn-glycerol 3-phosphate (lysophosphatidic acid or LPA). Third, the enzyme 1-acyl-sn-glycerol-3-phosphate acyltransferase converts LPA into phosphatidic acid (PA or 1,2-diacyl-sn-glycerol 3-phosphate) by esterifying an acyl-group to the sn-2 position of the glycerol backbone. PA is then transferred to the inner mitochondrial membrane to continue cardiolipin synthesis. Fourth, magnesium-dependent phosphatidate cytidylyltransferase catalyzes the conversion of PA into CDP-diacylglycerol. Fifth, CDP-diacylglycerol--glycerol-3-phosphate 3-phosphatidyltransferase synthesizes phosphatidylglycerophosphate (PGP). Sixth, phosphatidylglycerophosphatase and protein-tyrosine phosphatase dephosphorylates PGP to form phosphatidylglycerol (PG). Last, cardiolipin synthase catalyzes the synthesis of cardiolipin by transferring a phosphatidyl group from a second CDP-diacylglycerol to PG. It requires a divalent metal cation cofactor.

## References
PMID 15057822, PMID 22673903, PMID 15489334, PMID 15632090